# Pyrimidine metabolism - Streptomyces sp. JH002
KEGG pathway strj00240
Organism: Streptomyces sp. JH002 (Prokaryotes > Bacteria > Actinomycetota > Streptomyces)
Projected from a reference pathway through KEGG orthologs, so not all of it need apply to this organism.
Class: Metabolism > Nucleotide metabolism

## Pyrimidine deoxyribonucleotide biosynthesis, UDP => dTTP (module M00938, complete in this genome)
1) UDP => dUDP. dUDP + Thioredoxin disulfide + H2O <=> Thioredoxin + UDP (R02018, EC 1.17.4.1). Catalysed by ribonucleoside-diphosphate reductase alpha chain: H7827_05195, H7827_08040; ribonucleoside-diphosphate reductase beta chain: H7827_00680, H7827_08045.
2) dUDP <=> dUTP. ATP + dUDP <=> ADP + dUTP (R02331, EC 2.7.4.6). Catalysed by nucleoside-diphosphate kinase: ndk (H7827_20805).
3) dUTP => dUMP. dUTP + H2O <=> dUMP + Diphosphate (R02100, EC 3.6.1.23). Catalysed by dUTP diphosphatase: dut (H7827_05030).
4) dUMP => dTMP. 5,10-Methylenetetrahydrofolate + dUMP + NADPH + H+ <=> Tetrahydrofolate + dTMP + NADP+ (R06613, EC 2.1.1.148). Catalysed by thymidylate synthase (FAD): thyX (H7827_05485).
5) dTMP => dTDP. ATP + dTMP <=> ADP + dTDP (R02094, EC 2.7.4.9). Catalysed by dTMP kinase: tmk (H7827_16130).
6) dTDP <=> dTTP. ATP + dTDP <=> ADP + dTTP (R02093, EC 2.7.4.6). Catalysed by nucleoside-diphosphate kinase: ndk.

## Pyrimidine ribonucleotide biosynthesis, UMP => UDP/UTP,CDP/CTP (module M00052, complete in this genome)
1) UMP <=> UDP. ATP + UMP <=> ADP + UDP (R00158, EC 2.7.4.22). Catalysed by uridylate kinase: pyrH (H7827_05865).
2) UDP <=> UTP. ATP + UDP <=> ADP + UTP (R00156, EC 2.7.4.6). Catalysed by nucleoside-diphosphate kinase: ndk.
3) UTP => CTP. ATP + UTP + Ammonia <=> ADP + Orthophosphate + CTP (R00571, EC 6.3.4.2). Catalysed by CTP synthase: H7827_24885. Alternatively: ATP + UTP + L-Glutamine + H2O <=> ADP + Orthophosphate + CTP + L-Glutamate (R00573, EC 6.3.4.2). Catalysed by CTP synthase: H7827_24885.
4) CTP <=> CDP. ATP + CDP <=> ADP + CTP (R00570, EC 2.7.4.6). Catalysed by nucleoside-diphosphate kinase: ndk.

## Deoxyribonucleotide biosynthesis, ADP/GDP/CDP/UDP => dATP/dGTP/dCTP/dUTP (module M00053, complete in this genome)
1) ADP => dADP. dADP + Thioredoxin disulfide + H2O <=> Thioredoxin + ADP (R02017, EC 1.17.4.1). Catalysed by ribonucleoside-diphosphate reductase alpha chain: H7827_05195, H7827_08040; ribonucleoside-diphosphate reductase beta chain: H7827_00680, H7827_08045.
2) dADP => dATP. ATP + dADP <=> ADP + dATP (R01137, EC 2.7.4.6). Catalysed by nucleoside-diphosphate kinase: ndk.
3) New starting compound: GDP => dGDP. dGDP + Thioredoxin disulfide + H2O <=> GDP + Thioredoxin (R02019, EC 1.17.4.1). Catalysed by ribonucleoside-diphosphate reductase alpha chain: H7827_05195, H7827_08040; ribonucleoside-diphosphate reductase beta chain: H7827_00680, H7827_08045.
4) dGDP => dGTP. ATP + dGDP <=> ADP + dGTP (R01857, EC 2.7.4.6). Catalysed by nucleoside-diphosphate kinase: ndk.
5) New starting compound: CDP => dCDP. dCDP + Thioredoxin disulfide + H2O <=> Thioredoxin + CDP (R02024, EC 1.17.4.1). Catalysed by ribonucleoside-diphosphate reductase alpha chain: H7827_05195, H7827_08040; ribonucleoside-diphosphate reductase beta chain: H7827_00680, H7827_08045.
6) dCDP <=> dCTP. ATP + dCDP <=> ADP + dCTP (R02326, EC 2.7.4.6). Catalysed by nucleoside-diphosphate kinase: ndk.
7) New starting compound: UDP => dUDP. Reaction R02018 (H7827_05195, H7827_08040, H7827_00680, H7827_08045), as in step 1 of module M00938.
8) dUDP <=> dUTP. Reaction R02331 (ndk), as in step 2 of module M00938.

## De novo pyrimidine biosynthesis, glutamine (+ PRPP) => UMP (module M00051, partly present)
1) L-Glutamine => Carbamoyl phosphate. 2 ATP + L-Glutamine + HCO3- + H2O <=> 2 ADP + Orthophosphate + L-Glutamate + Carbamoyl phosphate (R00575, EC 6.3.5.5). Catalysed by carbamoyl-phosphate synthase large subunit: carB (H7827_27070); carbamoyl-phosphate synthase small subunit: carA (H7827_27065).
2) Carbamoyl phosphate => N-Carbamoyl-L-aspartate. Carbamoyl phosphate + L-Aspartate <=> Orthophosphate + N-Carbamoyl-L-aspartate (R01397, EC 2.1.3.2). Catalysed by aspartate carbamoyltransferase catalytic subunit: H7827_27050.
3) N-Carbamoyl-L-aspartate <=> (S)-Dihydroorotate. (S)-Dihydroorotate + H2O <=> N-Carbamoyl-L-aspartate (R01993, EC 3.5.2.3). Catalysed by dihydroorotase: H7827_27055, allB (H7827_28325).
4) (S)-Dihydroorotate <=> Orotate. (S)-Dihydroorotate + Quinone <=> Orotate + Hydroquinone (R01868, EC 1.3.5.2). Catalysed by dihydroorotate dehydrogenase: H7827_27075.
5) Orotate + 5-Phospho-alpha-D-ribose 1-diphosphate <=> Orotidine 5'-phosphate. Orotidine 5'-phosphate + Diphosphate <=> Orotate + 5-Phospho-alpha-D-ribose 1-diphosphate (R01870, EC 2.4.2.10). Catalysed by orotate phosphoribosyltransferase: pyrE (H7827_13650), H7827_15860.
6) Orotidine 5'-phosphate => UMP. Orotidine 5'-phosphate <=> UMP + CO2 (R00965, EC 4.1.1.23). Catalysed by orotidine-5'-phosphate decarboxylase: pyrF (H7827_27080).

## Pyrimidine degradation, uracil => beta-alanine, thymine => 3-aminoisobutanoate (module M00046, partly present)
1) Uracil <=> 5,6-Dihydrouracil. Reaction R00978 or R00977. No gene is listed for this step.
2) 5,6-Dihydrouracil <=> 3-Ureidopropionate. 5,6-Dihydrouracil + H2O <=> 3-Ureidopropionate (R02269, EC 3.5.2.2). Catalysed by dihydropyrimidinase: hydA (H7827_04185).
3) 3-Ureidopropionate => beta-Alanine. 3-Ureidopropionate + H2O <=> beta-Alanine + CO2 + Ammonia (R00905, EC 3.5.1.6). Catalysed by beta-ureidopropionase: H7827_03825; beta-ureidopropionase / N-carbamoyl-L-amino-acid hydrolase: H7827_01875, H7827_19195.
4) New starting compound: Thymine <=> (R)-5,6-Dihydrothymine. Reaction R01415 or R11026. No gene is listed for this step.
5) (R)-5,6-Dihydrothymine <=> (R)-3-Ureidoisobutyrate. (R)-5,6-Dihydrothymine + H2O <=> (R)-3-Ureidoisobutyrate (R03055, EC 3.5.2.2). Catalysed by dihydropyrimidinase: hydA.
6) (R)-3-Ureidoisobutyrate => (R)-3-Amino-2-methylpropanoate. (R)-3-Ureidoisobutyrate + H2O <=> (R)-3-Amino-2-methylpropanoate + CO2 + Ammonia (R04666, EC 3.5.1.6). Catalysed by beta-ureidopropionase: H7827_03825; beta-ureidopropionase / N-carbamoyl-L-amino-acid hydrolase: H7827_01875, H7827_19195.

## Further reactions
3-Oxopropanoate => 3-Hydroxypropanoate. 3-Hydroxypropanoate + NADP+ <=> 3-Oxopropanoate + NADPH + H+ (R09289, EC 1.1.1.-). Catalysed by 3-hydroxypropanoate dehydrogenase: H7827_09620.
Uracil => UMP. UMP + Diphosphate <=> Uracil + 5-Phospho-alpha-D-ribose 1-diphosphate (R00966, EC 2.4.2.9). Catalysed by uracil phosphoribosyltransferase: upp (H7827_15380); pyrimidine operon attenuation protein / uracil phosphoribosyltransferase: pyrR (H7827_27045).
UMP => Uridine. UMP + H2O <=> Uridine + Orthophosphate (R00963, EC 3.1.3.5). Catalysed by 5'-nucleotidase: H7827_12470; 5'-nucleotidase: H7827_08350.
dUMP => dUDP. ATP + dUMP <=> ADP + dUDP (R02098, EC 2.7.4.9). Catalysed by dTMP kinase: tmk.
dUMP => Deoxyuridine. dUMP + H2O <=> Deoxyuridine + Orthophosphate (R02102, EC 3.1.3.5). Catalysed by 5'-nucleotidase: H7827_12470; 5'-nucleotidase: H7827_08350.
Deoxyuridine => dUMP. ATP + Deoxyuridine <=> ADP + dUMP (R02099, EC 2.7.1.21). Catalysed by thymidine kinase: H7827_05085.
Deoxyuridine <=> Uracil. Deoxyuridine + Orthophosphate <=> Uracil + 2-Deoxy-D-ribose 1-phosphate (R02484, EC 2.4.2.4). Catalysed by thymidine phosphorylase: H7827_10655.
dTMP => Thymidine. dTMP + H2O <=> Thymidine + Orthophosphate (R01569, EC 3.1.3.5). Catalysed by 5'-nucleotidase: H7827_12470; 5'-nucleotidase: H7827_08350.
Thymidine => dTMP. ATP + Thymidine <=> ADP + dTMP (R01567, EC 2.7.1.21). Catalysed by thymidine kinase: H7827_05085.
Thymidine <=> Thymine + 2-Deoxy-D-ribose 1-phosphate. Thymidine + Orthophosphate <=> Thymine + 2-Deoxy-D-ribose 1-phosphate (R01570, EC 2.4.2.4). Catalysed by thymidine phosphorylase: H7827_10655.
dTTP => dTMP. dTTP + H2O <=> dTMP + Diphosphate (R11323, EC 3.6.1.-). Catalysed by nucleoside triphosphate pyrophosphatase: H7827_10320.
UTP => UMP. UTP + H2O <=> UMP + Diphosphate (R00662, EC 3.6.1.-). Catalysed by nucleoside triphosphate pyrophosphatase: H7827_10320.
CTP => CMP. CTP + H2O <=> CMP + Diphosphate (R00515, EC 3.6.1.-). Catalysed by nucleoside triphosphate pyrophosphatase: H7827_10320.
Cytosine => Uracil. Cytosine + H2O <=> Uracil + Ammonia (R00974, EC 3.5.4.1). Catalysed by cytosine/creatinine deaminase: H7827_17745.
CMP => Cytidine. CMP + H2O <=> Cytidine + Orthophosphate (R00511, EC 3.1.3.5). Catalysed by 5'-nucleotidase: H7827_12470; 5'-nucleotidase: H7827_08350.
CMP <=> CDP. ATP + CMP <=> ADP + CDP (R00512, EC 2.7.4.25). Catalysed by CMP/dCMP kinase: cmk (H7827_24935).
dCMP => Deoxycytidine. dCMP + H2O <=> Deoxycytidine + Orthophosphate (R01664, EC 3.1.3.5). Catalysed by 5'-nucleotidase: H7827_12470; 5'-nucleotidase: H7827_08350.
dCMP <=> dCDP. ATP + dCMP <=> ADP + dCDP (R01665, EC 2.7.4.25). Catalysed by CMP/dCMP kinase: cmk.
2'-Deoxy-5-hydroxymethylcytidine-5'-diphosphate => 2'-Deoxy-5-hydroxymethylcytidine-5'-triphosphate. 2'-Deoxy-5-hydroxymethylcytidine-5'-diphosphate + ATP <=> 2'-Deoxy-5-hydroxymethylcytidine-5'-triphosphate + ADP (R00139, EC 2.7.4.6). Catalysed by nucleoside-diphosphate kinase: ndk.
Deoxycytidine => Deoxyuridine. Deoxycytidine + H2O <=> Deoxyuridine + Ammonia (R02485, EC 3.5.4.5). Catalysed by cytidine deaminase: H7827_09700, H7827_10660.
dCTP => dUTP. dCTP + H2O <=> dUTP + Ammonia (R02325, EC 3.5.4.13). Catalysed by dCTP deaminase: dcd (H7827_13795), H7827_28360, H7827_28365.
Cytidine => Uridine. Cytidine + H2O <=> Uridine + Ammonia (R01878, EC 3.5.4.5). Catalysed by cytidine deaminase: H7827_09700, H7827_10660.
5-Methylcytosine => Thymine. 5-Methylcytosine + H2O <=> Thymine + Ammonia (R01411, EC 3.5.4.1). Catalysed by cytosine/creatinine deaminase: H7827_17745.
2',3'-Cyclic UMP => 3'-UMP. 2',3'-Cyclic UMP + H2O <=> 3'-UMP (R03538, EC 3.1.4.16). Catalysed by 2',3'-cyclic-nucleotide 2'-phosphodiesterase / 3'-nucleotidase: H7827_09260.
3'-UMP => Uridine. 3'-UMP + H2O <=> Uridine + Orthophosphate (R01877, EC 3.1.3.6). Catalysed by 2',3'-cyclic-nucleotide 2'-phosphodiesterase / 3'-nucleotidase: H7827_09260.
2',3'-Cyclic CMP => 3'-CMP. 2',3'-Cyclic CMP + H2O <=> 3'-CMP (R03929, EC 3.1.4.16). Catalysed by 2',3'-cyclic-nucleotide 2'-phosphodiesterase / 3'-nucleotidase: H7827_09260.
3'-CMP => Cytidine. 3'-CMP + H2O <=> Cytidine + Orthophosphate (R02370, EC 3.1.3.6). Catalysed by 2',3'-cyclic-nucleotide 2'-phosphodiesterase / 3'-nucleotidase: H7827_09260.

## Modules complete in this genome
Pyrimidine ribonucleotide biosynthesis, UMP => UDP/UTP,CDP/CTP (M00052)
Deoxyribonucleotide biosynthesis, ADP/GDP/CDP/UDP => dATP/dGTP/dCTP/dUTP (M00053)
Pyrimidine deoxyribonucleotide biosynthesis, UDP => dTTP (M00938)
